Tryptophan metabolism in Salmonella enterica subsp enterica serovar Enteritidis str 08 0128
Subsystem of AGORA2 Salmonella enterica subsp enterica serovar Enteritidis str 08 0128, a genome-scale metabolic model of Salmonella enterica subsp enterica serovar Enteritidis str 08 0128, version 2.01. It holds 9 reactions and 12 genes.

- 2 Acetyl-CoA <=> Acetoacetyl-CoA + CoA in the cytosol. Acetyl Coenzyme A C-Acetyltransferase (EC 2.3.1.9), encoded by (YS5_RS0121065 or YS5_RS0115170) or (YS5_RS0115170 or YS5_RS0121065 or YS5_RS0107440).
- chorismate + L-glutamine => anthranilate + L-glutamate + H+ + Pyruvate in the cytosol. anthranilate synthase (EC 4.1.3.27), encoded by 1182760.3.294_2_5.peg or 1182760.3.295_1.peg.
- anthranilate + 5-Phospho-alpha-D-ribose 1-diphosphate => Diphosphate + N-(5-Phospho-D-ribosyl)anthranilate in the cytosol. anthranilate phosphoribosyltransferase (EC 2.4.2.18), encoded by 1182760.3.294_2_5.peg.
- N-(5-Phospho-D-ribosyl)anthranilate <=> 1-(2-Carboxyphenylamino)-1-deoxy-D-ribulose 5-phosphate in the cytosol. phosphoribosylanthranilate isomerase (EC 5.3.1.24), encoded by 1182760.3.293_9_6.peg.
- 1-(2-Carboxyphenylamino)-1-deoxy-D-ribulose 5-phosphate + H+ => C-(3-Indolyl)-glycerol 3-phosphate + CO2 + H2O in the cytosol. indole-3-glycerol-phosphate synthase (EC 4.1.1.48), encoded by 1182760.3.293_9_6.peg.
- C-(3-Indolyl)-glycerol 3-phosphate + L-serine => Glyceraldehyde 3-phosphate + H2O + L-tryptophan in the cytosol. tryptophan synthase (indoleglycerol phosphate) (EC 4.2.1.20), encoded by 1182760.3.291_10.peg or 1182760.3.292_11.peg.
- C-(3-Indolyl)-glycerol 3-phosphate <=> Glyceraldehyde 3-phosphate + Indole in the cytosol. (1S,2R)-1-C-(indol-3-yl)glycerol 3-phosphate (EC 4.2.1.20), encoded by YS5_RS0101435 and YS5_RS0101440.
- Indole + L-serine => H2O + L-tryptophan in the cytosol. tryptophan synthase (indole) (EC 4.2.1.122, 4.2.1.20), encoded by YS5_RS0101435 and YS5_RS0101440.
- chorismate + Ammonium => anthranilate + H2O + H+ + Pyruvate in the cytosol. anthranilate synthase 2 (EC 4.1.3.27), encoded by YS5_RS0101450 and YS5_RS0101455.